Propanoate metabolism in Capnocytophaga sp oral taxon 336 str F0502
Subsystem of AGORA2 Capnocytophaga sp oral taxon 336 str F0502, a genome-scale metabolic model of Capnocytophaga sp oral taxon 336 str F0502, version 2.01. It holds 3 reactions and 5 genes.

1. Acetoacetyl Coenzyme A:Acetate Coa-Transferase (AACOAT), EC 6.2.1.16
   Acetoacetate + ATP + CoA -> Acetoacetyl-CoA + AMP + Diphosphate  (cytosol)
   Genes: HMPREF1528_RS09010 or ((HMPREF1528_RS10285 or HMPREF1528_RS05450 or HMPREF1528_RS09010) and unknown gene)

2. Phosphate acetyltransferase (PTA2), EC 2.3.1.8
   phosphate + Propanoyl-CoA -> CoA + Propanoyl phosphate  (cytosol)
   Genes: HMPREF1528_RS09865

3. Propionate kinase (PPAKr), EC 2.7.2.1
   ADP + Propanoyl phosphate <-> ATP + Propionate  (cytosol)
   Genes: HMPREF1528_RS09870

Genes: HMPREF1528_RS09010, HMPREF1528_RS10285, HMPREF1528_RS05450, HMPREF1528_RS09870, HMPREF1528_RS09865